Alanine and aspartate metabolism in Pseudomonas fluorescens PfO-1
Subsystem of AGORA 1.03 Pseudomonas fluorescens PfO-1, a genome-scale metabolic model of Pseudomonas fluorescens PfO-1. It holds 11 reactions and 16 genes.

reaction | equation | compartment | EC | gene rule | PMID
ALAR: Alanine Racemase | L-alanine ⇌ D-alanine | cytosol | 5.1.1.1 | 205922.3.peg.5725 | -
ALAALA: D-alanine--D-alanine ligase (EC 6.3.2.4) | 2 D-alanine + ATP → ADP + D-Alanyl-D-alanine + H+ + phosphate | cytosol | - | unknown gene | -
DAAD: D-Amino acid dehydrogenase | D-alanine + FAD + H2O → FADH2 + Ammonium + pyruvate | cytosol | 1.4.99.1 | g.353.peg.5416 or g.353.peg.4913 | -
L_ALAOPAT: ala-L[c]:3-oxopropanoate aminotransferase | 2-methyl-3-oxopropanoate + L-alanine ⇌ (S)-3-aminoisobutyric acid + pyruvate | cytosol | - | g.353.peg.4116 or g.353.peg.4284 or g.353.peg.2887 | -
NACASPAH: N-Acetyl-L-Aspartate Amidohydrolase | N-acetyl-L-aspartate(2-) + H2O → acetate + L-aspartate(1-) | cytosol | 3.5.1.14, 3.5.1.15 | g.353.peg.1409 | -
ARGSS: Argininosuccinate Synthase | L-aspartate(1-) + ATP + L-citrulline → AMP + N(omega)-(L-Arginino)succinate + H+ + Diphosphate | cytosol | 6.3.4.5 | 205922.3.peg.5500 | -
ARGSL: Argininosuccinate Lyase | N(omega)-(L-Arginino)succinate ⇌ L-argininium(1+) + Fumarate | cytosol | 4.3.2.1 | 205922.3.peg.4079 or 205922.3.peg.5641 | -
ASNS1: Asparagine Synthase (Glutamine-Hydrolysing) | L-aspartate(1-) + ATP + L-glutamine + H2O → AMP + L-asparagine + L-glutamate(1-) + H+ + Diphosphate | cytosol | 6.3.5.4 | 205922.3.peg.2567 | -
r0127: L-Asparagine Amidohydrolase / Cyanoamino Acid Metabolism / Nitrogen Metabolism Ec:3.5.1.1 Ec:3.5.1.38 | L-asparagine + H2O → L-aspartate(1-) + Ammonium | cytosol | - | 205922.3.peg.2258 or 205922.3.peg.4577 | -
ASPT: L-aspartase | L-aspartate(1-) → Fumarate + Ammonium | cytosol | 4.3.1.1 | 205922.3.peg.4809 | -
ASPTA: Aspartate Transaminase | 2-Oxoglutarate + L-aspartate(1-) ⇌ L-glutamate(1-) + Oxaloacetate | cytosol | 2.6.1.1 | 205922.3.peg.1316 or 205922.3.peg.2696 | -

Genes: 205922.3.peg.5725, 205922.3.peg.4079, 205922.3.peg.5641, 205922.3.peg.5500, 205922.3.peg.2567, 205922.3.peg.4809, 205922.3.peg.1316, 205922.3.peg.2696, g.353.peg.5416, g.353.peg.4913, g.353.peg.4116, g.353.peg.4284, g.353.peg.2887, g.353.peg.1409, 205922.3.peg.2258, 205922.3.peg.4577